AGORA2 Enterococcus casseliflavus EC20: Urea cycle
Organism: Enterococcus casseliflavus EC20
7 reactions and 12 genes.

1. N-acetylglutamate synthase, EC 2.3.1.1
   Acetyl-CoA + L-glutamate => N-acetyl-L-glutamate(2-) + CoA + H+  (cytosol)
   Genes: ECBG_RS0113670

2. N-acetyl-g-glutamyl-phosphate reductase, EC 1.2.1.38
   2-acetamido-5-oxopentanoate + NADP+ + phosphate <=> N-acetyl-L-gamma-glutamyl phosphate(3-) + H+ + NADPH  (cytosol)
   Genes: ECBG_RS0113665 or WP_015508859.1

3. L-Glutamate 5-Semialdehyde Dehydratase (Spontaneous)
   L-Glutamate 5-semialdehyde => 1-Pyrroline-5-carboxylate + H2O + H+  (cytosol)

4. Glycine Amidinotransferase, Cytosolic, EC 2.1.4.1
   L-arginine + Glycine <=> guanidinoacetic acid + Ornithine  (cytosol)
   Genes: ECBG_RS0108960

5. ornithine carbamoyltransferase, EC 2.1.3.3
   Carbamoyl phosphate + Ornithine <=> L-citrulline + H+ + phosphate  (cytosol)
   Genes: WP_015510053.1 or WP_015510510.1 or ECBG_RS0106295 or ECBG_RS0110595

6. L Citrulline N5 carbamoyldihydrolase
   L-citrulline + H2O + 2 H+ => CO2 + Ammonium + Ornithine  (cytosol)
   Genes: ECBG_RS0105495 or WP_015509960.1

7. Ornithine Decarboxylase, EC 4.1.1.17
   H+ + Ornithine => CO2 + Putrescine  (cytosol)
   Genes: WP_015510323.1 or ECBG_RS0108810